Tyrosine metabolism in Lactococcus lactis subsp. cremoris (strain SK11)
Subsystem of Path2Models BMID000000141638, a genome-scale metabolic model of Lactococcus lactis subsp. cremoris (strain SK11). It holds 6 reactions and 11 genes.
The model assigns no subsystems; reactions are grouped by the KEGG pathway of their KEGG reaction, so a group may be only a fragment of its pathway. Arrows are two-way because the pipeline did not curate directions.

reaction | equation | compartment | EC | gene rule | PMID
3,4-dihydroxyphenylethyleneglycol:NAD+ oxidoreductase | 3,4-dihydroxyphenylethyleneglycol + NAD(+) <-> H(+) + NADH(2-) + 3,4-dihydroxymandelaldehyde | intracellular | 1.1.1.1 | LACR_1641 or LACR_1990 or LACR_2457 | -
R04777 | H(+) + CoA + p-Hydroxyphenylacetylglycine <-> glycine + 4-Hydroxyphenylacetyl-CoA | intracellular | 2.3.1.- | LACR_0044 or LACR_0083 or LACR_0233 or LACR_1408 | -
L-tyrosine:2-oxoglutarate aminotransferase | 2-oxoglutarate + L-tyrosine zwitterion <-> 3-(4-hydroxyphenyl)pyruvate + L-glutamate | intracellular | 2.6.1.1, 2.6.1.5, 2.6.1.57, 2.6.1.9 | LACR_1336 | -
L-Tyrosine:oxygen oxidoreductase (deaminating) | H(+) + H2O + dioxygen + L-tyrosine zwitterion <-> H(+) + NH4(+) + 3-(4-hydroxyphenyl)pyruvate + hydrogen peroxide | intracellular | 1.4.3.2 | LACR_1336 | -
L-tyrosine:pyruvate aminotransferase | pyruvate + L-tyrosine zwitterion <-> 3-(4-hydroxyphenyl)pyruvate + L-alanine zwitterion | intracellular | 2.6.1.58 | LACR_1336 | -
R03943 | H(+) + S-adenosyl-L-homocysteine + Hordenine <-> S-adenosyl-L-methionine + N-methyltyraminium | intracellular | 2.1.1.- | LACR_0235 or LACR_1889 or LACR_2487 | -

Genes: LACR_1641, LACR_1990, LACR_2457, LACR_0044, LACR_0083, LACR_0233, LACR_1408, LACR_1336, LACR_0235, LACR_1889, LACR_2487